MetaCyc:D-galactose degradation I (Leloir pathway) in Arabidopsis thaliana
Subsystem of Model Exported from COBRA Toolbox (emilpaulitz/PCM), a genome-scale metabolic model of Arabidopsis thaliana. It holds 5 reactions and 5 genes.

1. Phosphoglucomutase, EC 5.4.2.2
   beta-D-glucose 6-phosphate <=> Glucose 1-phosphate  (chloroplast)
   Genes: LOC4348230 or lcl_NC_029258.1_prot_XP_015632142.1_3895 or lcl_NC_029265.1_prot_XP_015614961.1_441

2. alpha-D-glucose 1,6-phosphomutase, EC 5.4.2.2
   2 H+, proton + Glucose 1-phosphate <=> D-Glucose 6-phosphate  (chloroplast)
   Genes: LOC4348230 or lcl_NC_029265.1_prot_XP_015614961.1_441

3. UDP-glucose:alpha-D-galactose-1-phosphate uridylyltransferase, EC 2.7.7.12
   UDP-Glucose + alpha-D-Galactose 1-phosphate <=> UDP-alpha-D-galactose + 2 H+, proton + Glucose 1-phosphate  (chloroplast)
   Note: Evidence and GPR from Uniprot or BRENDA

4. UDPG epimerase, EC 5.1.3.2
   UDP-Glucose <=> UDP-alpha-D-galactose  (chloroplast)

5. ATP:alpha-D-galactose 1-phosphotransferase, EC 2.7.1.6
   Adenosine 5-triphosphate + H+, proton + alpha-D-Galactose <=> Adenosine 5-diphosphate + alpha-D-Galactose 1-phosphate  (chloroplast)
   Genes: Potri.008G102800 or Potri.010G148100
   Note: Evidence and GPR from Uniprot or BRENDA

Genes: LOC4348230, lcl_NC_029265.1_prot_XP_015614961.1_441, lcl_NC_029258.1_prot_XP_015632142.1_3895, Potri.008G102800, Potri.010G148100